Lactobacillus sakei strain Probio65 (Tjmoutinho/Lactobacillus): Glycerophospholipid metabolism
Organism: Latilactobacillus sakei
9 reactions and 11 genes.
The model file names no subsystems; reactions are grouped by the subsystem or pathway that their identifiers have in BiGG, VMH, KEGG or MetaCyc, so a group may be only a fragment of its pathway.

1. sn-Glycero-3-phosphocholine glycerophosphohydrolase (rxn00758_c), EC 3.1.4.2, 3.1.4.46
   H2O + Glycerophosphocholine => H+ + Glycerol-3-phosphate + Choline  (cytosol)
   Genes: 1599__SBML_DOT5SBML_DOT__peg_._1379 or 1599__SBML_DOT5SBML_DOT__peg_._1381 or 1599__SBML_DOT5SBML_DOT__peg_._1576 or 1599__SBML_DOT5SBML_DOT__peg_._1727

2. sn-Glycerol-3-phosphate:NADP+ 2-oxidoreductase (rxn00612_c), EC 1.1.1.94
   NADP + Glycerol-3-phosphate <=> NADPH + H+ + Glycerone-phosphate  (cytosol)
   Genes: 1599__SBML_DOT5SBML_DOT__peg_._1664 or 1599__SBML_DOT5SBML_DOT__peg_._1664

3. sn-Glycerol-3-phosphate:NAD+ 2-oxidoreductase (rxn00611_c), EC 1.1.1.8, 1.1.1.94
   NAD + Glycerol-3-phosphate <=> NADH + H+ + Glycerone-phosphate  (cytosol)
   Genes: 1599__SBML_DOT5SBML_DOT__peg_._1664 or 1599__SBML_DOT5SBML_DOT__peg_._1664

4. sn-Glycerol-3-phosphate:(acceptor) 2-oxidoreductase (rxn00616_c), EC 1.1.5.3, 1.1.99.5
   FAD + H+ + Glycerol-3-phosphate <=> Glycerone-phosphate + FADH2  (cytosol)
   Genes: 1599__SBML_DOT5SBML_DOT__peg_._1806

5. sn-Glycero-3-phosphoethanolamine glycerophosphohydrolase (rxn01073_c), EC 3.1.4.2, 3.1.4.46
   H2O + Glycerophosphoethanolamine <=> H+ + Glycerol-3-phosphate + Aminoethanol  (cytosol)
   Genes: 1599__SBML_DOT5SBML_DOT__peg_._1379 or 1599__SBML_DOT5SBML_DOT__peg_._1381 or 1599__SBML_DOT5SBML_DOT__peg_._1576 or 1599__SBML_DOT5SBML_DOT__peg_._1727

6. CTP:sn-glycerol-3-phosphate cytidylyltransferase (rxn00621_c), EC 2.7.7.39
   CTP + Glycerol-3-phosphate <=> PPi + CDPglycerol  (cytosol)
   Genes: 1599__SBML_DOT5SBML_DOT__peg_._788

7. ethanolamine ammonia-lyase (acetaldehyde-forming) (rxn00539_c), EC 4.3.1.7
   Aminoethanol <=> NH3 + Acetaldehyde  (cytosol)
   Genes: 1599__SBML_DOT5SBML_DOT__peg_._1810 or 1599__SBML_DOT5SBML_DOT__peg_._769

8. ATP:choline phosphotransferase (rxn00751_c), EC 2.7.1.32
   ATP + Choline <=> ADP + H+ + Phosphocholine  (cytosol)
   Genes: 1599__SBML_DOT5SBML_DOT__peg_._128

9. CTP:ethanolamine-phosphate cytidylyltransferase (rxn01479_c), EC 2.7.7.14
   CTP + Phosphoethanolamine <=> PPi + CDPethanolamine  (cytosol)
   Genes: 1599__SBML_DOT5SBML_DOT__peg_._603